Core_model_1_0_0_alpha (Subasree514/Flux_Simulations): Arabidopsis thaliana col Transport Reactions
Organism: an organism or community that the file does not name
4 reactions.

- Sucrose [cytoplasm] -> Sucrose [extracellular]. Sucrose transport, no gene assigned.
- beta-D-Glucose [cytoplasm] -> beta-D-Glucose [extracellular]. Glucose transport, no gene assigned.
- FRU [cytoplasm] -> Fructose [extracellular]. Fructose transport, no gene assigned.
- MALTOSE [cytoplasm] -> Maltose [extracellular]. Maltose transport, no gene assigned.